Folate metabolism in Streptococcus pneumoniae SPAR95
Subsystem of AGORA2 Streptococcus pneumoniae SPAR95, a genome-scale metabolic model of Streptococcus pneumoniae SPAR95, version 2.01. It holds 23 reactions and 17 genes.

1. 4-amino-4-deoxychorismate synthase (ADCS), EC 2.6.1.85
   chorismate + L-glutamine -> 4-amino-4-deoxychorismate + L-glutamate  (cytosol)
   Genes: 1159212.3.1763_21.peg or 1159212.3.640_22.peg

2. 4-aminobenzoate synthase (ADCL), EC 4.1.3.38
   4-amino-4-deoxychorismate -> 4-Aminobenzoate + H+ + Pyruvate  (cytosol)
   Genes: 1159212.3.640_22.peg

3. dihydropteroate synthase (DHPS), EC 2.5.1.15
   2-Amino-4-hydroxy-6-hydroxymethyl-7,8-dihydropteridine + 4-Aminobenzoate -> Dihydropteroate + H2O  (cytosol)
   Genes: SPAR95_RS04675

4. dihydrofolate synthase (DHFS), EC 6.3.2.12
   ATP + Dihydropteroate + L-glutamate -> ADP + 7,8-Dihydrofolate + H+ + phosphate  (cytosol)
   Genes: 1159212.3.189_11_19.peg or 1159212.3.282_11_19.peg

5. dihydrofolate reductase (DHFOR2), EC 1.5.1.3
   7,8-Dihydrofolate + NADP+ <-> Folate + NADPH  (cytosol)
   Genes: SPAR95_RS10375

6. Dihydrofolate Reductase (DHFR), EC 1.5.1.3
   7,8-Dihydrofolate + H+ + NADPH <-> NADP+ + 5,6,7,8-Tetrahydrofolate  (cytosol)
   Genes: 1159212.3.1499_12.peg

7. TetrahydrofolateL-glutamate gamma-ligase (ADP-forming) (FPGS_tm), EC 6.3.2.17
   ATP + L-glutamate + 5,6,7,8-Tetrahydrofolate -> ADP + H+ + phosphate + Tetrahydrofolyl-[Glu](2)  (cytosol)
   Genes: 1159212.3.189_11_19.peg or 1159212.3.282_11_19.peg

8. Formate-Tetrahydrofolate Ligase (FTHFL), EC 6.3.2.17
   ATP + Formate + 5,6,7,8-Tetrahydrofolate -> 10-Formyltetrahydrofolate + ADP + phosphate  (cytosol)
   Genes: SPAR95_RS09345

9. Folylpolyglutamate Synthetase (10Fthf) (FPGS7), EC 6.3.2.17
   10-Formyltetrahydrofolate + ATP + 4 L-glutamate -> 10-formyltetrahydrofolate-[Glu](5) + ADP + 3 H2O + H+ + phosphate  (cytosol)
   Genes: (SPAR95_RS04680 or SPAR95_RS04220) and (SPAR95_RS04220 or SPAR95_RS04680)

10. Methenyltetrahydrofolate Cyclohydrolase (MTHFC), EC 3.5.4.9
   H2O + 5,10-Methenyltetrahydrofolate <-> 10-Formyltetrahydrofolate + H+  (cytosol)
   Genes: SPAR95_RS09345 or (SPAR95_RS07010 and SPAR95_RS07010)

11. dihydropteroate synthase (FOLD3), EC 2.5.1.15
   2-Amino-4-hydroxy-6-hydroxymethyl-7,8-dihydropteridine diphosphate + 4-Aminobenzoate -> Dihydropteroate + Diphosphate  (cytosol)
   Genes: 1159212.3.281.peg

12. Meso-diaminopimelate D-dehydrogenase (DAPMDH), EC 1.4.1.16
   meso-2,6-Diaminoheptanedioate + H2O + NADP+ <-> H+ + L-2-Amino-6-oxopimelate + NADPH + Ammonium  (cytosol)
   Genes: 1159212.3.1956.peg

13. Dihydroneopterin triphosphate pyrophosphatase (DNTPPA), EC 3.6.1.-
   7,8-dihydroneopterin 3-triphosphate(4-) + H2O -> Dihydroneopterin monophosphate + H+ + Diphosphate  (cytosol)

14. Dihydroneopterin monophosphate dephosphorylase (DNMPPA), EC 3.6.1.-
   Dihydroneopterin monophosphate + H2O -> Dihydroneopterin + phosphate  (cytosol)

15. dihydroneopterin aldolase (DHNPA), EC 4.1.2.25
   Dihydroneopterin -> 2-Amino-4-hydroxy-6-hydroxymethyl-7,8-dihydropteridine + glycolaldehyde  (cytosol)
   Genes: 1159212.3.284_7.peg

16. 2-amino-4-hydroxy-6-hydroxymethyldihydropteridine diphosphokinase (HPPK), EC 2.7.6.3
   2-Amino-4-hydroxy-6-hydroxymethyl-7,8-dihydropteridine + ATP -> 2-Amino-4-hydroxy-6-hydroxymethyl-7,8-dihydropteridine diphosphate + AMP + H+  (cytosol)
   Genes: 1159212.3.284_7.peg

17. 5-Formethyltetrahydrofolate Cyclo-Ligase (FTHFCL), EC 6.3.3.2
   5-formyltetrahydrofolate(2-) + ATP -> ADP + 5,10-Methenyltetrahydrofolate + phosphate  (cytosol)
   Genes: SPAR95_RS13205

18. Methylenetetrahydrofolate Dehydrogenase (NADP) (MTHFD), EC 1.5.1.5
   5,10-Methylenetetrahydrofolate + NADP+ <-> 5,10-Methenyltetrahydrofolate + NADPH  (cytosol)
   Genes: SPAR95_RS07010 and SPAR95_RS07010

19. methylenetetrahydrofolate reductase NADPH2 (METFR), EC 1.5.1.20
   5-Methyltetrahydrofolate + NADP+ <-> 2 H+ + 5,10-Methylenetetrahydrofolate + NADPH  (cytosol)
   Genes: SPAR95_RS05960

20. GTP 7, 8-8, 9-Dihydrolase (r0120), EC 3.5.4.16
   GTP + H2O -> Formamidopyrimidine nucleoside triphosphate  (cytosol)
   Genes: SPAR95_RS04685

21. Formamidopyrimidine Nucleoside Triphosphate 7, 8-8, 9-Dihydrolase (r0775), EC 3.5.4.16
   Formamidopyrimidine nucleoside triphosphate + H2O -> 2,5-Diaminopyrimidine nucleoside triphosphate + Formate + H+  (cytosol)
   Genes: SPAR95_RS04685

22. GTP 7, 8-8, 9-Dihydrolase (r0777), EC 3.5.4.16
   2,5-Diaminopyrimidine nucleoside triphosphate -> 2,5-Diamino-6-(5-triphosphoryl-3,4-trihydroxy-2-oxopentyl)- amino-4-oxopyrimidine  (cytosol)
   Genes: SPAR95_RS04685

23. 2-Amino-4-Hydroxy-6- (Erythro-1, 2, 3-Trihydroxypropyl) Dihydropteridine Triphosphate 7, 8-8, 9-Dihydrolase (r0708), EC 3.5.4.16
   7,8-dihydroneopterin 3-triphosphate(4-) + H2O -> 2,5-Diamino-6-(5-triphosphoryl-3,4-trihydroxy-2-oxopentyl)- amino-4-oxopyrimidine  (cytosol)
   Genes: SPAR95_RS04685